Gut microbiome atlas model msp_1808: Glycine, serine and threonine metabolism
Organism: Prevotella veroralis (metagenomic species pangenome msp_1808)
18 reactions.
The model file names no subsystems; reactions are grouped by the subsystem or pathway that their identifiers have in BiGG, VMH, KEGG or MetaCyc, so a group may be only a fragment of its pathway.

- CoA + L-2-Amino-acetoacetate → Acetyl-CoA + Glycine in the cytosol. Succinyl-CoA:glycine C-succinyl-transferase(decarboxylating) (EC 2.3.1.29, 2.3.1.37), no gene assigned.
- Glyoxalate + L-Serine ⇌ Glycine + Hydroxypyruvate in the cytosol. L-Serine:glyoxylate aminotransferase (EC 2.6.1.45), no gene assigned.
- H2O + Glycine + 5-10-Methylenetetrahydrofolate ⇌ L-Serine + Tetrahydrofolate in the cytosol. 5,10-Methylenetetrahydrofolate:glycine hydroxymethyltransferase (EC 2.1.2.1), no gene assigned.
- L-Serine → NH3 + Pyruvate in the cytosol. L-serine ammonia-lyase (EC 4.2.1.13, 4.3.1.15, 4.3.1.17, 4.3.1.19), no gene assigned.
- Pyruvate + L-Serine ⇌ L-Alanine + Hydroxypyruvate in the cytosol. L-Serine:pyruvate aminotransferase (EC 2.6.1.51), no gene assigned.
- L-Serine + CDP-diacylglycerol → CMP + H+ + ps_BS in the cytosol. CDPdiacylglycerol:L-serine 3-O-phosphatidyltransferase (EC 2.7.8.8), no gene assigned.
- Tetrahydrofolate + S-Aminomethyldihydrolipoylprotein ⇌ NH3 + 5-10-Methylenetetrahydrofolate + Dihydrolipolprotein in the cytosol. S-aminomethyldihydrolipoylprotein:(6S)-tetrahydrofolate (EC 2.1.2.10), no gene assigned.
- NAD + Dihydrolipolprotein ⇌ NADH + H+ + Lipoylprotein in the cytosol. dihydrolipoylprotein:NAD+ oxidoreductase (EC 1.8.1.4), no gene assigned.
- Glycine + H+ + Lipoylprotein → CO2 + S-Aminomethyldihydrolipoylprotein in the cytosol. glycine:lipoylprotein oxidoreductase (decarboxylating and (EC 1.4.4.2), no gene assigned.
- ATP + L-Aspartate + H+ ⇌ ADP + 4-Phospho-L-aspartate in the cytosol. ATP:L-aspartate 4-phosphotransferase (EC 2.7.2.4), no gene assigned.
- NADP + Phosphate + L-Aspartate4-semialdehyde ⇌ NADPH + 4-Phospho-L-aspartate in the cytosol. L-Aspartate-4-semialdehyde:NADP+ oxidoreductase (phosphorylating) (EC 1.2.1.11), no gene assigned.
- H2O + phosphoserine → Phosphate + L-Serine + H+ in the cytosol. L-O-Phosphoserine phosphohydrolase (EC 3.1.3.3), no gene assigned.
- NADH + H+ + L-2-Amino-acetoacetate → NAD + L-Threonine in the cytosol. L-Threonine:NAD+ oxidoreductase (EC 1.1.1.103), no gene assigned.
- NADPH + H+ + L-Aspartate4-semialdehyde → NADP + L-Homoserine in the cytosol. L-Homoserine:NADP+ oxidoreductase (EC 1.1.1.3), no gene assigned.
- NADH + H+ + 3-Phosphonooxypyruvate → NAD + 3-Phosphoglycerate in the cytosol. 3-Phospho-D-glycerate:NAD+ 2-oxidoreductase (EC 1.1.1.95), no gene assigned.
- 2-Oxoglutarate + phosphoserine ⇌ L-Glutamate + 3-Phosphonooxypyruvate in the cytosol. 3-Phosphoserine:2-oxoglutarate aminotransferase (EC 2.6.1.52), no gene assigned.
- L-Glutamate + L-Aspartate4-semialdehyde ⇌ 2-Oxoglutarate + L-2,4-Diaminobutyrate in the cytosol. L-2,4-diaminobutyrate:2-oxoglutarate 4-aminotransferase (EC 2.6.1.76), no gene assigned.
- H+ + L-2,4-Diaminobutyrate → CO2 + 1,3-Propanediamine in the cytosol. L-2,4-diaminobutanoate carboxy-lyase (EC 4.1.1.86), no gene assigned.